Pathway: Nucleotide metabolism - Mycobacterium senriense
KEGG pathway mser01232
Organism: Mycobacterium senriense (Prokaryotes > Bacteria > Actinomycetota > Mycobacterium)
Derived from the reference map by orthology, which does not show that the pathway is active here.
Only part of this genome's gene assignments is listed here.
Class: Pathway map

Deoxyribonucleotide biosynthesis, ADP/GDP/CDP/UDP => dATP/dGTP/dCTP/dUTP (module M00053, complete in this genome)
1. ADP => dADP. dADP + Thioredoxin disulfide + H2O <=> Thioredoxin + ADP (R02017, EC 1.17.4.1). Catalysed by ribonucleoside-diphosphate reductase alpha chain: nrdE (MTY59_00680); ribonucleoside-diphosphate reductase beta chain: nrdF2 (MTY59_00610), MTY59_11790.
2. dADP <=> dATP. ATP + dADP <=> ADP + dATP (R01137, EC 2.7.4.6). Catalysed by nucleoside-diphosphate kinase: ndkA (MTY59_34780).
3. New starting compound: GDP => dGDP. dGDP + Thioredoxin disulfide + H2O <=> GDP + Thioredoxin (R02019, EC 1.17.4.1). Catalysed by ribonucleoside-diphosphate reductase alpha chain: nrdE; ribonucleoside-diphosphate reductase beta chain: nrdF2, MTY59_11790.
4. dGDP <=> dGTP. ATP + dGDP <=> ADP + dGTP (R01857, EC 2.7.4.6). Catalysed by nucleoside-diphosphate kinase: ndkA.
5. New starting compound: CDP => dCDP. dCDP + Thioredoxin disulfide + H2O <=> Thioredoxin + CDP (R02024, EC 1.17.4.1). Catalysed by ribonucleoside-diphosphate reductase alpha chain: nrdE; ribonucleoside-diphosphate reductase beta chain: nrdF2, MTY59_11790.
6. dCDP <=> dCTP. ATP + dCDP <=> ADP + dCTP (R02326, EC 2.7.4.6). Catalysed by nucleoside-diphosphate kinase: ndkA.
7. New starting compound: UDP <=> dUDP. dUDP + Thioredoxin disulfide + H2O <=> Thioredoxin + UDP (R02018, EC 1.17.4.1). Catalysed by ribonucleoside-diphosphate reductase alpha chain: nrdE; ribonucleoside-diphosphate reductase beta chain: nrdF2, MTY59_11790.
8. dUDP <=> dUTP. ATP + dUDP <=> ADP + dUTP (R02331, EC 2.7.4.6). Catalysed by nucleoside-diphosphate kinase: ndkA.

Pyrimidine deoxyribonucleotide biosynthesis, UDP => dTTP (module M00938, complete in this genome)
1. UDP <=> dUDP. Reaction R02018 (nrdE, nrdF2, MTY59_11790), as in step 7 of module M00053.
2. dUDP <=> dUTP. Reaction R02331 (ndkA), as in step 8 of module M00053.
3. dUTP => dUMP. Reaction R02100.
4. dUMP => dTMP. dUMP + 5,10-Methylenetetrahydrofolate <=> Dihydrofolate + dTMP (R02101, EC 2.1.1.45). Catalysed by thymidylate synthase: thyA (MTY59_52310). Alternatively: 5,10-Methylenetetrahydrofolate + dUMP + NADPH + H+ <=> Tetrahydrofolate + dTMP + NADP+ (R06613, EC 2.1.1.148). Catalysed by thymidylate synthase (FAD): thyX (MTY59_52250).
5. dTMP => dTDP. ATP + dTMP <=> ADP + dTDP (R02094, EC 2.7.4.9). Catalysed by dTMP kinase: tmk (MTY59_04110).
6. dTDP <=> dTTP. ATP + dTDP <=> ADP + dTTP (R02093, EC 2.7.4.6). Catalysed by nucleoside-diphosphate kinase: ndkA.

Pyrimidine ribonucleotide biosynthesis, UMP => UDP/UTP,CDP/CTP (module M00052, complete in this genome)
1. UMP <=> UDP. ATP + UMP <=> ADP + UDP (R00158, EC 2.7.4.22). Catalysed by uridylate kinase: pyrH (MTY59_53450).
2. UDP <=> UTP. ATP + UDP <=> ADP + UTP (R00156, EC 2.7.4.6). Catalysed by nucleoside-diphosphate kinase: ndkA.
3. UTP => CTP. ATP + UTP + Ammonia <=> ADP + Orthophosphate + CTP (R00571, EC 6.3.4.2). Catalysed by CTP synthase: pyrG (MTY59_46180). Alternatively: ATP + UTP + L-Glutamine + H2O <=> ADP + Orthophosphate + CTP + L-Glutamate (R00573, EC 6.3.4.2). Catalysed by CTP synthase: pyrG.
4. CTP <=> CDP. ATP + CDP <=> ADP + CTP (R00570, EC 2.7.4.6). Catalysed by nucleoside-diphosphate kinase: ndkA.

Adenine ribonucleotide biosynthesis, IMP => ADP,ATP (module M00049, complete in this genome)
1. IMP => N6-(1,2-Dicarboxyethyl)-AMP. GTP + IMP + L-Aspartate <=> GDP + Orthophosphate + N6-(1,2-Dicarboxyethyl)-AMP (R01135, EC 6.3.4.4). Catalysed by adenylosuccinate synthase: purA (MTY59_10060).
2. N6-(1,2-Dicarboxyethyl)-AMP => AMP. N6-(1,2-Dicarboxyethyl)-AMP <=> Fumarate + AMP (R01083, EC 4.3.2.2). Catalysed by adenylosuccinate lyase: purB (MTY59_25590).
3. AMP <=> ADP. ATP + AMP <=> 2 ADP (R00127, EC 2.7.4.3). Catalysed by adenylate kinase: adk (MTY59_06600).
4. ADP <=> ATP. ATP + NDP <=> ADP + Nucleoside triphosphate (R00331, EC 2.7.4.6). Catalysed by nucleoside-diphosphate kinase: ndkA.

Guanine ribonucleotide biosynthesis, IMP => GDP,GTP (module M00050, partly present)
1. IMP => Xanthosine 5'-phosphate. Reaction R01130.
2. Xanthosine 5'-phosphate => GMP. ATP + Xanthosine 5'-phosphate + Ammonia <=> AMP + Diphosphate + GMP (R01230, EC 6.3.5.2). Catalysed by GMP synthase (glutamine-hydrolysing): guaA (MTY59_05620). Alternatively: ATP + Xanthosine 5'-phosphate + L-Glutamine + H2O <=> AMP + Diphosphate + GMP + L-Glutamate (R01231, EC 6.3.5.2). Catalysed by GMP synthase (glutamine-hydrolysing): guaA.
3. GMP <=> GDP. ATP + GMP <=> ADP + GDP (R00332, EC 2.7.4.8). Catalysed by guanylate kinase: gmk (MTY59_49540).
4. GDP <=> GTP. ATP + GDP <=> ADP + GTP (R00330, EC 2.7.4.6). Catalysed by nucleoside-diphosphate kinase: ndkA.

Further reactions
* Adenosine => Inosine. Adenosine + H2O <=> Inosine + Ammonia (R01560, EC 3.5.4.4). Catalysed by adenosine deaminase: add (MTY59_05040).
* Inosine <=> Hypoxanthine. Inosine + Orthophosphate <=> Hypoxanthine + alpha-D-Ribose 1-phosphate (R01863, EC 2.4.2.1). Catalysed by purine-nucleoside phosphorylase: punA (MTY59_04920).
* Guanosine <=> Guanine. Guanosine + Orthophosphate <=> Guanine + alpha-D-Ribose 1-phosphate (R02147, EC 2.4.2.1). Catalysed by purine-nucleoside phosphorylase: punA.
* Adenine <=> AMP. AMP + Diphosphate <=> Adenine + 5-Phospho-alpha-D-ribose 1-diphosphate (R00190, EC 2.4.2.7). Catalysed by adenine phosphoribosyltransferase: apt (MTY59_50360).
* Hypoxanthine => IMP. IMP + Diphosphate <=> Hypoxanthine + 5-Phospho-alpha-D-ribose 1-diphosphate (R01132, EC 2.4.2.8). Catalysed by hypoxanthine phosphoribosyltransferase: hpt (MTY59_23510).
* dGTP => Deoxyguanosine. dGTP + H2O <=> Deoxyguanosine + Triphosphate (R01856, EC 3.1.5.1). Catalysed by dGTPase: dgt (MTY59_36110).
* Deoxyguanosine <=> Guanine. Deoxyguanosine + Orthophosphate <=> Guanine + 2-Deoxy-D-ribose 1-phosphate (R01969, EC 2.4.2.1). Catalysed by purine-nucleoside phosphorylase: punA.
* Guanine => GMP. GMP + Diphosphate <=> Guanine + 5-Phospho-alpha-D-ribose 1-diphosphate (R01229, EC 2.4.2.8). Catalysed by hypoxanthine phosphoribosyltransferase: hpt.
* dGMP <=> dGDP. ATP + dGMP <=> ADP + dGDP (R02090, EC 2.7.4.8). Catalysed by guanylate kinase: gmk.
* Uracil => UMP. UMP + Diphosphate <=> Uracil + 5-Phospho-alpha-D-ribose 1-diphosphate (R00966, EC 2.4.2.9). Catalysed by pyrimidine operon attenuation protein / uracil phosphoribosyltransferase: pyrR (MTY59_49630).
* CMP <=> CDP. ATP + CMP <=> ADP + CDP (R00512, EC 2.7.4.25). Catalysed by CMP/dCMP kinase: cmk (MTY59_46100).
* Cytidine => Uridine. Cytidine + H2O <=> Uridine + Ammonia (R01878, EC 3.5.4.5). Catalysed by cytidine deaminase: cdd (MTY59_05060).
* dUMP => dUDP. ATP + dUMP <=> ADP + dUDP (R02098, EC 2.7.4.9). Catalysed by dTMP kinase: tmk.
* dCMP <=> dCDP. ATP + dCMP <=> ADP + dCDP (R01665, EC 2.7.4.25). Catalysed by CMP/dCMP kinase: cmk.
* Deoxycytidine => Deoxyuridine. Deoxycytidine + H2O <=> Deoxyuridine + Ammonia (R02485, EC 3.5.4.5). Catalysed by cytidine deaminase: cdd.
* dCTP => dUTP. dCTP + H2O <=> dUTP + Ammonia (R02325, EC 3.5.4.13). Catalysed by dCTP deaminase: dcd (MTY59_10520).
* Thymidine <=> Thymine. Thymidine + Orthophosphate <=> Thymine + 2-Deoxy-D-ribose 1-phosphate (R01570, EC 2.4.2.4). Catalysed by thymidine phosphorylase: deoA (MTY59_05050).
* dTTP => dTMP. dTTP + H2O <=> dTMP + Diphosphate (R11323, EC 3.6.1.9). Catalysed by nucleoside triphosphate diphosphatase: MTY59_29790.
* Adenosine <=> AMP. ATP + Adenosine <=> ADP + AMP (R00185, EC 2.7.1.20). Catalysed by adenosine kinase: adoK (MTY59_38530).
* Adenosine <=> Adenine. Adenosine + Orthophosphate <=> Adenine + alpha-D-Ribose 1-phosphate (R01561, EC 2.4.2.1). Catalysed by purine-nucleoside phosphorylase: punA.
* Xanthine => Xanthosine 5'-phosphate. Xanthosine 5'-phosphate + Diphosphate <=> Xanthine + 5-Phospho-alpha-D-ribose 1-diphosphate (R02142, EC 2.4.2.8). Catalysed by hypoxanthine phosphoribosyltransferase: hpt.
* Xanthosine <=> Xanthine. Xanthosine + Orthophosphate <=> Xanthine + alpha-D-Ribose 1-phosphate (R02297, EC 2.4.2.1). Catalysed by purine-nucleoside phosphorylase: punA.
* ATP => AMP. ATP + H2O <=> AMP + Diphosphate (R00087, EC 3.6.1.9). Catalysed by nucleoside triphosphate diphosphatase: MTY59_29790.
* GTP => GMP. GTP + H2O <=> GMP + Diphosphate (R00426, EC 3.6.1.9). Catalysed by nucleoside triphosphate diphosphatase: MTY59_29790.
* UTP => UMP. UTP + H2O <=> UMP + Diphosphate (R00662, EC 3.6.1.9). Catalysed by nucleoside triphosphate diphosphatase: MTY59_29790.
* CTP => CMP. CTP + H2O <=> CMP + Diphosphate (R00515, EC 3.6.1.9). Catalysed by nucleoside triphosphate diphosphatase: MTY59_29790.
* dIDP <=> dITP. ATP + dIDP <=> ADP + dITP (R03530, EC 2.7.4.6). Catalysed by nucleoside-diphosphate kinase: ndkA.
* Deoxyinosine <=> Hypoxanthine. Deoxyinosine + Orthophosphate <=> Hypoxanthine + 2-Deoxy-D-ribose 1-phosphate (R02748, EC 2.4.2.1). Catalysed by purine-nucleoside phosphorylase: punA.
* IDP <=> ITP. ATP + IDP <=> ADP + ITP (R00722, EC 2.7.4.6). Catalysed by nucleoside-diphosphate kinase: ndkA.
* dAMP <=> dADP. ATP + dAMP <=> ADP + dADP (R01547, EC 2.7.4.3). Catalysed by adenylate kinase: adk.
* Deoxyadenosine => Deoxyinosine. Deoxyadenosine + H2O <=> Deoxyinosine + Ammonia (R02556, EC 3.5.4.4). Catalysed by adenosine deaminase: add.
* Deoxyadenosine <=> Adenine. Deoxyadenosine + Orthophosphate <=> Adenine + 2-Deoxy-D-ribose 1-phosphate (R02557, EC 2.4.2.1). Catalysed by purine-nucleoside phosphorylase: punA.

Modules complete in this genome
* Adenine ribonucleotide biosynthesis, IMP => ADP,ATP (M00049)
* Pyrimidine ribonucleotide biosynthesis, UMP => UDP/UTP,CDP/CTP (M00052)
* Deoxyribonucleotide biosynthesis, ADP/GDP/CDP/UDP => dATP/dGTP/dCTP/dUTP (M00053)
* Pyrimidine deoxyribonucleotide biosynthesis, UDP => dTTP (M00938)
